output_orthofinder_from_LF82 (PaulineGHG/aucomana): D-glucarate degradation I
Organism: an organism or community that the file does not name
4 reactions and 7 genes.

- D-glucarate → H2O + 5-dehydro-4-deoxy-D-glucarate in the cytosol. glucarate dehydratase, encoded by (ECIAI1_2896) or (ECIAI1_2895).
- 5-dehydro-4-deoxy-D-glucarate ⇌ pyruvate + tartronate semialdehyde in the cytosol. 2-dehydro-3-deoxyglucarate aldolase, encoded by ECIAI1_3274.
- tartronate semialdehyde + NAD(P)H + H+ → D-glycerate + NAD(P)+ in the cytosol. 2-hydroxy-3-oxopropionate reductase, encoded by (ECIAI1_3273) or (ECIAI1_0512).
- D-glycerate + ATP → H+ + 2-phospho-D-glycerate + ADP in the cytosol. glycerate kinase 1, encoded by (ECIAI1_3272) or (ECIAI1_0516).

Genes: ECIAI1_3272, ECIAI1_0516, ECIAI1_2896, ECIAI1_2895, ECIAI1_3274, ECIAI1_3273, ECIAI1_0512